Glycerolipid metabolism - Enterobacter hormaechei NCTC 9394
KEGG pathway eclo00561
Organism: Enterobacter hormaechei NCTC 9394 (Prokaryotes > Bacteria > Enterobacteria > Enterobacter)
Projected from a reference pathway through KEGG orthologs, so not all of it need apply to this organism.
Class: Metabolism > Lipid metabolism

Reactions:
sn-Glycerol 3-phosphate => 1-Acyl-sn-glycerol 3-phosphate. sn-Glycerol 3-phosphate + Acyl-CoA <=> 1-Acyl-sn-glycerol 3-phosphate + CoA (R00851, EC 2.3.1.15). Catalysed by glycerol-3-phosphate O-acyltransferase: ENC_04720.
1-Acyl-sn-glycerol 3-phosphate => Phosphatidate. Phosphatidate + CoA <=> 1-Acyl-sn-glycerol 3-phosphate + Acyl-CoA (R02241, EC 2.3.1.51). Catalysed by 1-acyl-sn-glycerol-3-phosphate acyltransferase: ENC_32530.
Glycerol => sn-Glycerol 3-phosphate. ATP + Glycerol <=> ADP + sn-Glycerol 3-phosphate (R00847, EC 2.7.1.30). Catalysed by glycerol kinase: ENC_00860.
Acyl phosphate + sn-Glycerol 3-phosphate => 1-Acyl-sn-glycerol 3-phosphate. Acyl phosphate + sn-Glycerol 3-phosphate <=> 1-Acyl-sn-glycerol 3-phosphate + Orthophosphate (R12241, EC 2.3.1.275). Catalysed by acyl phosphate:glycerol-3-phosphate acyltransferase: ENC_32990.
1,2-Diacyl-sn-glycerol => Phosphatidate. ATP + 1,2-Diacyl-sn-glycerol <=> ADP + Phosphatidate (R02240, EC 2.7.1.107). Catalysed by diacylglycerol kinase (ATP): ENC_04730.
Digalactosyl-diacylglycerol => 1,2-Diacyl-3-beta-D-galactosyl-sn-glycerol. Digalactosyl-diacylglycerol + H2O <=> 1,2-Diacyl-3-beta-D-galactosyl-sn-glycerol + D-Galactose (R04470, EC 3.2.1.22). Catalysed by alpha-galactosidase: ENC_00550.
Glycerol <=> Glycerone. Glycerol + NAD+ <=> Glycerone + NADH + H+ (R01034, EC 1.1.1.6). Catalysed by glycerol dehydrogenase: ENC_01050.
Glycerone => Glycerone phosphate. ATP + Glycerone <=> ADP + Glycerone phosphate (R01011, EC 2.7.1.29). Catalysed by glycerone kinase: ENC_34560.
D-Glycerate => 2-Phospho-D-glycerate. D-Glycerate + ATP <=> 2-Phospho-D-glycerate + ADP (R08572, EC 2.7.1.165). Catalysed by glycerate 2-kinase: ENC_33700.
Acyl-[acyl-carrier protein] => Acyl phosphate. Acyl-[acyl-carrier protein] + Orthophosphate <=> Acyl phosphate + Acyl-carrier protein (R12240, EC 2.3.1.274). Catalysed by phosphate acyltransferase: ENC_15500.
